B_producta (DriesClose/Validation-PaRMMoSaHN): PWY-8187
Organism: an organism or community that the file does not name
8 reactions and 2 genes.

reaction | equation | compartment | EC | gene rule | PMID
L-Arginine iminohydrolase | H2O + L-Arginine → NH3 + Citrulline | cytosol | 3.5.3.6 | - | -
Carbamoyl-phosphate:L-ornithine carbamoyltransferase | Carbamoylphosphate + Ornithine → Phosphate + H+ + Citrulline | cytosol | 2.1.3.3 | OCPOBL_20435 | -
trans-4-Hydroxy-L-proline:NAD+ 5-oxidoreductase | NAD + trans-4-Hydroxy-L-proline → 2 H+ + NADH + 3-Hydroxy-L-1-pyrroline-5-carboxylate | cytosol | 1.5.1.2 | OCPOBL_12230 | -
trans-4-Hydroxy-L-proline:NADP+ 5-oxidoreductase | NADP + trans-4-Hydroxy-L-proline → 2 H+ + NADPH + 3-Hydroxy-L-1-pyrroline-5-carboxylate | cytosol | 1.5.1.2 | OCPOBL_12230 | -
L-glutamate 5-semialdehyde dehydratase (spontaneous) | L-Glutamate5-semialdehyde → H2O + H+ + 1-Pyrroline-5-carboxylate | cytosol | - | - | -
L-Proline:NAD+ 5-oxidoreductase | 2 H+ + NADH + 1-Pyrroline-5-carboxylate → NAD + L-Proline | cytosol | 1.5.1.2 | OCPOBL_12230 | -
proline oxidase | L-Proline + Ubiquinone-8 → H+ + 1-Pyrroline-5-carboxylate + Ubiquinol-8 | cytosol | 1.5.1.2 | OCPOBL_12230 | -
L-Proline:NADP+ 5-oxidoreductase | 2 H+ + NADPH + 1-Pyrroline-5-carboxylate → NADP + L-Proline | cytosol | 1.5.1.2 | OCPOBL_12230 | -